Ribosome - Micromonospora sp. L5
KEGG pathway mil03010
Organism: Micromonospora sp. L5 (Prokaryotes > Bacteria > Actinomycetota > Micromonospora)
Projected from a reference pathway through KEGG orthologs, so not all of it need apply to this organism.
Class: Genetic Information Processing > Translation

## Genes
ML5_R0033: 16S ribosomal RNA [K01977]
ML5_R0048: 16S ribosomal RNA [K01977]
ML5_R0062: 16S ribosomal RNA [K01977]
ML5_R0034: 23S ribosomal RNA [K01980]
ML5_R0061: 23S ribosomal RNA [K01980]
ML5_R0035: 5S ribosomal RNA [K01985]
ML5_R0050: 5S ribosomal RNA [K01985]
ML5_R0060: 5S ribosomal RNA [K01985]
ML5_3929: RNA binding S1 domain protein [K02945]
ML5_1666: ribosomal protein S2 [K02967]
ML5_0613: ribosomal protein S3 [K02982]
ML5_0590: ribosomal protein S4 [K02986]
ML5_3869: ribosomal protein S4 [K02986]
ML5_0602: ribosomal protein S5 [K02988]
ML5_6229: ribosomal protein S6 [K02990]
ML5_0623: ribosomal protein S7 [K02992]
ML5_0605: ribosomal protein S8 [K02994]
ML5_0551: ribosomal protein S9 [K02996]
ML5_0620: ribosomal protein S10 [K02946]
ML5_0591: 30S ribosomal protein S11 [K02948]
ML5_0624: ribosomal protein S12 [K02950]
ML5_0592: 30S ribosomal protein S13 [K02952]
ML5_0606: ribosomal protein S14 [K02954]
ML5_1744: ribosomal protein S15 [K02956]
ML5_1632: ribosomal protein S16 [K02959]
ML5_0610: 30S ribosomal protein S17 [K02961]
ML5_6227: ribosomal protein S18 [K02963]
ML5_0615: ribosomal protein S19 [K02965]
ML5_3434: ribosomal protein S20 [K02968]
ML5_0633: ribosomal protein L1 [K02863]
ML5_0616: ribosomal protein L2 [K02886]
ML5_0619: 50S ribosomal protein L3 [K02906]
ML5_0618: ribosomal protein L4/L1e [K02926]
ML5_0607: 50S ribosomal protein L5 [K02931]
ML5_0604: ribosomal protein L6 [K02933]
ML5_6226: ribosomal protein L9 [K02939]
ML5_0630: ribosomal protein L10 [K02864]
ML5_0634: ribosomal protein L11 [K02867]
ML5_0629: ribosomal protein L7/L12 [K02935]
ML5_1677: hypothetical protein [K02935]
ML5_0552: ribosomal protein L13 [K02871]
ML5_0609: ribosomal protein L14 [K02874]
ML5_0600: ribosomal protein L15 [K02876]
ML5_0612: ribosomal protein L16 [K02878]
ML5_0588: ribosomal protein L17 [K02879]
ML5_0603: ribosomal protein L18 [K02881]
ML5_1636: ribosomal protein L19 [K02884]
ML5_2479: ribosomal protein L20 [K02887]
ML5_3411: ribosomal protein L21 [K02888]
ML5_0614: ribosomal protein L22 [K02890]
ML5_0617: Ribosomal protein L25/L23 [K02892]
ML5_0608: ribosomal protein L24 [K02895]
ML5_0997: ribosomal 5S rRNA E-loop binding protein Ctc/L25/TL5 [K02897]
ML5_3412: ribosomal protein L27 [K02899]
ML5_1596: ribosomal protein L28 [K02902]
ML5_0611: ribosomal protein L29 [K02904]
ML5_0601: ribosomal protein L30 [K02907]
ML5_3160: ribosomal protein L31 [K02909]
ML5_1604: ribosomal protein L32 [K02911]
ML5_0639: ribosomal protein L33 [K02913]
ML5_6261: ribosomal protein L34 [K02914]
ML5_2478: ribosomal protein L35 [K02916]
ML5_0593: ribosomal protein L36 [K02919]
ML5_5414: ribosomal protein L36 [K02919]
